SRR9220114.asm1 (Gibbons-Lab/2021_microbiome_course_data): Respiratory chain
Organism: an organism or community that the file does not name
3 reactions and 11 genes.
The model file names no subsystems; reactions are grouped by the subsystem or pathway that their identifiers have in BiGG, VMH, KEGG or MetaCyc, so a group may be only a fragment of its pathway.

- Hydrogen [extracellular space] + 2 H+ [cytosol] + Menaquinone 6 [cytosol] → 2 H+ [extracellular space] + Menaquinol 6 [cytosol]. HYDA1, encoded by k141_284_151 and k141_284_153 and k141_284_154. MetaNetX MNXR100758.
- H+ + Menaquinone 6 + Nicotinamide adenine dinucleotide phosphate - reduced → Menaquinol 6 + Nicotinamide adenine dinucleotide phosphate in the cytosol. NADPHQR, encoded by k141_76_54. MetaNetX MNXR101890.
- 3 H+ [cytosol] + Menaquinone 6 [cytosol] + Nicotinamide adenine dinucleotide phosphate - reduced [cytosol] → 2 H+ [extracellular space] + Menaquinol 6 [cytosol] + Nicotinamide adenine dinucleotide phosphate [cytosol]. NDH 1, encoded by k141_150_100 and k141_150_88 and k141_150_89 and k141_150_90 and k141_150_94 and k141_150_98 and k141_150_99. MetaNetX MNXR101927.

Genes: k141_284_151, k141_284_153, k141_284_154, k141_76_54, k141_150_100, k141_150_88, k141_150_89, k141_150_90, k141_150_94, k141_150_98, k141_150_99